Gut microbiome atlas model msp_0245: Tryptophan metabolism
Organism: Megasphaera massiliensis (metagenomic species pangenome msp_0245)
4 reactions.
The model file names no subsystems; reactions are grouped by the subsystem or pathway that their identifiers have in BiGG, VMH, KEGG or MetaCyc, so a group may be only a fragment of its pathway.

1. Indole-3-acetaldehyde:NAD+ oxidoreductase (rxn01937), EC 1.2.1.3
   H2O + NAD + Indoleacetaldehyde => NADH + 2 H+ + Indoleacetate  (cytosol)

2. 3-Indoleacetonitrile aminohydrolase (rxn02219), EC 3.5.5.1
   2 H2O + 3-Indoleacetonitrile <=> NH3 + Indoleacetate  (cytosol)

3. Indole-3-acetamide amidohydrolase (rxn02222), EC 3.5.1.4
   H2O + Indole-3-acetamide => NH3 + Indoleacetate  (cytosol)

4. 5-Hydroxyindoleacetaldehyde:NAD+ oxidoreductase (rxn03354), EC 1.2.1.3
   H2O + NAD + 5-Hydroxyindoleacetaldehyde => NADH + 2 H+ + 5-Hydroxyindoleacetate  (cytosol)